Pathway: Nitrogen cycle - Burkholderia sp. KJ006
KEGG pathway buk01310
Organism: Burkholderia sp. KJ006 (Prokaryotes > Bacteria > Betaproteobacteria > Burkholderia)
Projected from a reference pathway through KEGG orthologs, so not all of it need apply to this organism.
Class: Pathway map

[Dissimilatory nitrate reduction, nitrate => ammonia (module M00530, complete in this genome)]
Step 1: Nitrate => Nitrite. Nitrite + Acceptor + H2O <=> Nitrate + Reduced acceptor (R00798, EC 1.7.99.-). Catalysed by nitrate reductase / nitrite oxidoreductase, alpha subunit: MYA_5213; nitrate reductase / nitrite oxidoreductase, beta subunit: MYA_5214; nitrate reductase gamma subunit: MYA_5216. Alternatively: Nitrate + Hydroquinone <=> Nitrite + Quinone + H2O (R09497, EC 1.7.5.1). Catalysed by nitrate reductase / nitrite oxidoreductase, alpha subunit: MYA_5213; nitrate reductase / nitrite oxidoreductase, beta subunit: MYA_5214; nitrate reductase gamma subunit: MYA_5216.
Step 2: Nitrite => Ammonia. Ammonia + 3 NAD+ + 2 H2O <=> Nitrite + 3 NADH + 3 H+ (R00787, EC 1.7.1.15). Catalysed by nitrite reductase (NADH) large subunit: MYA_4172; nitrite reductase (NADH) small subunit: MYA_4173.

[Further reactions]
- Nitrogen => Ammonia. 16 ATP + Nitrogen + 8 Reduced ferredoxin + 8 H+ + 16 H2O <=> 16 Orthophosphate + 16 ADP + 8 Oxidized ferredoxin + 2 Ammonia + Hydrogen (R05185, EC 1.18.6.1). Catalysed by nitrogenase molybdenum-iron protein alpha chain: MYA_5511; nitrogenase iron protein NifH: MYA_5510; nitrogenase molybdenum-iron protein beta chain: MYA_5512.

[Modules complete in this genome]
- Dissimilatory nitrate reduction, nitrate => ammonia (M00530)
- Nitrogen fixation, nitrogen => ammonia (M00175)
